EMBL GEMs Leptotrichia wadei DSM 19758: Lysine biosynthesis
Organism: Leptotrichia wadei DSM 19758
3 reactions and 2 genes.
The model file names no subsystems; reactions are grouped by the subsystem or pathway that their identifiers have in BiGG, VMH, KEGG or MetaCyc, so a group may be only a fragment of its pathway.

1. L-2,3,4,5-tetrahydrodipicolinate N2-acetyltransferase, EC 2.3.1.89
   Acetyl-CoA + H2O + 2,3,4,5-Tetrahydrodipicolinate -> CoA + N-Acetyl-L-2-amino-6-oxopimelate  (cytosol)
   Genes: dapD

2. E N-acetyl-L,L-diaminopimelate aminotransferase, EC 2.6.1.-
   L-Glutamate + N-Acetyl-L-2-amino-6-oxopimelate <-> 2-Oxoglutarate + N6-Acetyl-LL-2,6-diaminoheptanedioate  (cytosol)
   Genes: FVE73_RS03080

3. N-acetyl-L,L-diaminopimelate deacetylase, EC 3.5.1.47
   H2O + N6-Acetyl-LL-2,6-diaminoheptanedioate <-> LL-2,6-Diaminoheptanedioate + Acetate  (cytosol)